One subsystem of GCA_025148125.1 (dienerlab/2026_strain_course), a genome-scale metabolic model of an organism or community that the file does not name: 4 reactions and 1 gene.

reaction | equation | compartment | EC | gene rule | PMID
hydrogen-peroxide:hydrogen-peroxide oxidoreductase | 2 H2O2 → 2 H2O + O2 | cytosol | 1.11.1.6, 1.11.1.21 | CP102267_1_967 | -
methanol:hydrogen-peroxide oxidoreductase | H2O2 + Methanol → 2 H2O + Formaldehyde | cytosol | 1.11.1.6, 1.11.1.21 | CP102267_1_967 | -
Hydorogen-peroxide:hydrogen-peroxide oxidoreductase | 3 O2 + 2 3-Hydroxyanthranilate → 3 H2O2 + Cinnavalininate | cytosol | 1.11.1.6, 1.11.1.21 | CP102267_1_967 | -
Hydorogen-peroxide:hydrogen-peroxide oxidoreductase | 4 O2 + 2 3-Hydroxyanthranilate → 2 H+ + 2 H2O2 + Cinnavalininate + 2 O2- | cytosol | 1.11.1.6, 1.11.1.21 | CP102267_1_967 | -

Subsystem: superoxide radicals degradation